SRR9222124.asm1 (Gibbons-Lab/2021_microbiome_course_data): Anaplerotic Reactions
Organism: an organism or community that the file does not name
4 reactions and 4 genes.
The model file names no subsystems; reactions are grouped by the subsystem or pathway that their identifiers have in BiGG, VMH, KEGG or MetaCyc, so a group may be only a fragment of its pathway.

reaction | equation | compartment | EC | gene rule | PMID
ME1: Malic enzyme (NAD) | L-Malate + NAD+ => CO2 + NADH + Pyruvate | cytosol | 1.1.1.38, 1.1.1.39 | k79_49_46 | -
ME2: Malic enzyme (NADP) | L-Malate + NADP+ => CO2 + NADPH + Pyruvate | cytosol | 1.1.1.40 | k79_49_46 | -
PPA: Inorganic diphosphatase | H2O + Diphosphate => H+ + 2 Phosphate | cytosol | 3.6.1.1 | k79_115_48 or k79_19_29 or k79_57_41 | -
PPA2: Inorganic triphosphatase | H2O + Inorganic triphosphate => H+ + Phosphate + Diphosphate | cytosol | 3.6.1.25 | k79_115_48 or k79_19_29 | -

Genes: k79_49_46, k79_115_48, k79_19_29, k79_57_41